De Novo Triacylglycerol Biosynthesis TG(22:5(4Z,7Z,10Z,13Z,16Z)/14:0/22:6(4Z,7Z,10Z,13Z,16Z,19Z)) (SMP0025442, PW026317)

Organism: Homo sapiens
Category: Metabolic

Reactions:
1. NADH + Dihydroxyacetone phosphate + Hydrogen Ion => NAD + Glycerol 3-phosphate; catalyst: Glycerol-3-phosphate dehydrogenase [NAD(+)], cytoplasmic (GPD1)
2. Osbondoyl-CoA + Glycerol 3-phosphate => Coenzyme A + LPA(22:5(4Z,7Z,10Z,13Z,16Z)/0:0); catalyst: Glycerol-3-phosphate acyltransferase 1, mitochondrial (GPAM)
3. LPA(22:5(4Z,7Z,10Z,13Z,16Z)/0:0) + Tetradecanoyl-CoA => Coenzyme A + PA(22:5(4Z,7Z,10Z,13Z,16Z)/14:0); catalyst: 1-acyl-sn-glycerol-3-phosphate acyltransferase alpha (AGPAT1)
4. Water + PA(22:5(4Z,7Z,10Z,13Z,16Z)/14:0) => DG(22:5(4Z,7Z,10Z,13Z,16Z)/14:0/0:0) + Phosphate; catalyst: Phosphatidate phosphatase LPIN1 (LPIN1)
5. Docosahexaenoyl-CoA + DG(22:5(4Z,7Z,10Z,13Z,16Z)/14:0/0:0) => Coenzyme A + TG(22:5(4Z,7Z,10Z,13Z,16Z)/14:0/22:6(4Z,7Z,10Z,13Z,16Z,19Z)); catalyst: Diacylglycerol O-acyltransferase 1 (DGAT1)

Linked pathways:
Glycolysis via Dihydroxyacetone phosphate

Proteins:
Glycerol-3-phosphate acyltransferase 1, mitochondrial (GPAM, Q9HCL2); Glycerol-3-phosphate dehydrogenase [NAD(+)], cytoplasmic (GPD1, P21695); 1-acyl-sn-glycerol-3-phosphate acyltransferase alpha (AGPAT1, Q99943); Diacylglycerol O-acyltransferase 1 (DGAT1, O75907); Phosphatidate phosphatase LPIN1 (LPIN1, Q14693)

Metabolites:
Coenzyme A; DG(22:5(4Z,7Z,10Z,13Z,16Z)/14:0/0:0); Dihydroxyacetone phosphate; Docosahexaenoyl-CoA; Glycerol 3-phosphate; Hydrogen Ion; LPA(22:5(4Z,7Z,10Z,13Z,16Z)/0:0); NAD; NADH; Osbondoyl-CoA; PA(22:5(4Z,7Z,10Z,13Z,16Z)/14:0); Phosphate; TG(22:5(4Z,7Z,10Z,13Z,16Z)/14:0/22:6(4Z,7Z,10Z,13Z,16Z,19Z)); Tetradecanoyl-CoA; Water

Description:
A triglyceride (TG, triacylglycerol, TAG, or triacylglyceride) is an ester derived from glycerol and three fatty acids. Triglycerides are the main constituents of body fat in humans and other animals, as well as vegetable fat. They are also present in the blood to enable the bidirectional transference of adipose fat and blood glucose from the liver, and are a major component of human skin oils. (Wikipedia) De novo biosynthesis of triglycerides is also known as the phosphatidic acid pathway, and it is mainly associated with the liver and adipose tissue. All membrane-localized enzymes are coloured dark green in the image. First, dihydroxyacetone phosphate (or glycerone phosphate) from glycolysis is used by the cytosolic enzyme glycerol-3-phosphate dehydrogenase [NAD(+)] to synthesize sn-glycerol 3-phosphate. Second, the mitochondrial outer membrane enzyme glycerol-3-phosphate acyltransferase esterifies an acyl-group to the sn-1 position of sn-glycerol 3-phosphate to form 1-acyl-sn-glycerol 3-phosphate (lysophosphatidic acid or LPA). The next three steps are localized to the endoplasmic reticulum membrane. The enzyme 1-acyl-sn-glycerol-3-phosphate acyltransferase converts LPA into phosphatidic acid (1,2-diacyl-sn-glycerol 3-phosphate) by esterifying an acyl-group to the sn-2 position of the glycerol backbone. Next, magnesium-dependent phosphatidate phosphatase catalyzes the conversion of phosphatidic acid into diacylglycerol. Last, the enzyme diacylglycerol O-acyltransferase synthesizes triacylglycerol from diacylglycerol and a fatty acyl-CoA.

References:
PMID 18238778, PMID 21873652, PMID 16214399, PMID 8944226, PMID 24549054, PMID 7772607, PMID 14702039, PMID 17974005